Pyruvate metabolism in Atopobium parvulum (strain ATCC 33793 / DSM 20469 / JCM 10300 / VPI 0546)
Subsystem of Path2Models BMID000000140485, a genome-scale metabolic model of Atopobium parvulum (strain ATCC 33793 / DSM 20469 / JCM 10300 / VPI 0546). It holds 26 reactions and 23 genes.
The model assigns no subsystems; reactions are grouped by the KEGG pathway of their KEGG reaction, so a group may be only a fragment of its pathway. Arrows are two-way because the pipeline did not curate directions.

- CoA + acetyl phosphate(2-) <-> acetyl-CoA(4-) + phosphate in the intracellular. acetyl-CoA:phosphate acetyltransferase (EC 2.3.1.8), encoded by pta [Apar_0646] or MetaCyc_GH57_668_MONOMER.
- H(+) + NADH(2-) + acetyl-CoA(4-) <-> CoA + acetaldehyde + NAD(+) in the intracellular. acetaldehyde:NAD+ oxidoreductase (CoA-acetylating) (EC 1.2.1.10), encoded by adhE [Apar_0629] or MetaCyc_GH57_651_MONOMER.
- H(+) + NADH(2-) + pyruvate <-> (S)-lactate + NAD(+) in the intracellular. (S)-Lactate:NAD+ oxidoreductase (EC 1.1.1.27), encoded by APAR_RS00300 [Apar_0054] or MetaCyc_GH57_58_MONOMER.
- 2 H(+) + pyruvate + 2 ferrocytochrome c <-> (S)-lactate + 2 ferricytochrome c in the intracellular. (S)-Lactate:ferricytochrome-c 2-oxidoreductase (EC 1.1.2.3), encoded by APAR_RS00300 [Apar_0054].
- pyruvate + (S)-malate <-> (S)-lactate + oxaloacetate in the intracellular. (S)-Lactate:oxaloacetate oxidoreductase (EC 1.1.99.7), encoded by APAR_RS00300 [Apar_0054].
- H(+) + oxaloacetate + phosphate <-> CO(2) + H2O + phosphoenolpyruvate in the intracellular. phosphate:oxaloacetate carboxy-lyase (adding phosphate;phosphoenolpyruvate-forming) (EC 4.1.1.31), encoded by APAR_RS05005 [Apar_0974].
- NAD(+) + (S)-malate <-> NADH(2-) + CO(2) + pyruvate in the intracellular. (S)-malate:NAD+ oxidoreductase (decarboxylating) (EC 1.1.1.38, 1.1.1.39, 1.1.1.40, 4.1.1.3), encoded by APAR_RS06115 [Apar_1191] or MetaCyc_GH57_58_MONOMER or MetaCyc_GH57_1231_MONOMER.
- H(+) + CO(2) + reduced ferredoxin + acetyl-CoA(4-) <-> CoA + oxidized ferredoxin + pyruvate in the intracellular. pyruvate:ferredoxin 2-oxidoreductase (CoA-acetylating) (EC 1.2.7.-, 1.2.7.1), encoded by pflB [Apar_0656] or nifJ [Apar_1328] or MetaCyc_GH57_1375_MONOMER.
- pyruvate + ATP <-> H(+) + ADP + phosphoenolpyruvate in the intracellular. ATP:pyruvate 2-O-phosphotransferase (EC 2.7.1.40), encoded by pyk [Apar_1040] or MetaCyc_GH57_1075_MONOMER.
- pyruvate + ATP + phosphate <-> H(+) + diphosphate(3-) + AMP + phosphoenolpyruvate in the intracellular. ATP:pyruvate,phosphate phosphotransferase (EC 2.7.9.1), encoded by ppdK [Apar_0696] or MetaCyc_GH57_719_MONOMER.
- pyruvate + ribonucleoside triphosphate <-> ribonucleoside diphosphate + phosphoenolpyruvate in the intracellular. NTP:pyruvate O2-phosphotransferase (EC 2.7.1.40), encoded by pyk [Apar_1040].
- CO(2) + ADP + phosphoenolpyruvate <-> ATP + oxaloacetate in the intracellular. ATP:oxaloacetate carboxy-lyase (transphosphorylating;phosphoenolpyruvate-forming) (EC 4.1.1.49), encoded by APAR_RS05005 [Apar_0974].
- H(+) + oxaloacetate + GTP <-> CO(2) + GDP(2-) + phosphoenolpyruvate in the intracellular. GTP:oxaloacetate carboxy-lyase (adding GTP;phosphoenolpyruvate-forming) (EC 4.1.1.32), encoded by APAR_RS05005 [Apar_0974].
- H(+) + CO(2) + phosphoenolpyruvate + IDP <-> ITP(3-) + oxaloacetate in the intracellular. ITP:oxaloacetate carboxy-lyase (adding ITP; phosphoenolpyruvate-forming) (EC 4.1.1.32, 4.1.1.49), encoded by APAR_RS05005 [Apar_0974].
- H(+) + oxaloacetate + NADPH <-> NADP(+) + (S)-malate in the intracellular. (S)-malate:NADP+ oxidoreductase (EC 1.1.1.299, 1.1.1.82), encoded by MetaCyc_GH57_58_MONOMER.
- CO(2) + pyruvate + NADPH <-> NADP(+) + (S)-malate in the intracellular. (S)-Malate:NADP+ oxidoreductase(oxaloacetate-decarboxylating) (EC 1.1.1.38, 1.1.1.39, 1.1.1.40, 4.1.1.3), encoded by MetaCyc_GH57_58_MONOMER.
- H(+) + NADH(2-) + oxaloacetate <-> NAD(+) + (S)-malate in the intracellular. (S)-malate:NAD+ oxidoreductase (EC 1.1.1.299, 1.1.1.37, 1.1.1.38), no gene assigned.
- H2O + fumarate(2-) <-> (S)-malate in the intracellular. (S)-malate hydro-lyase (fumarate-forming) (EC 4.2.1.2), no gene assigned.
- H(+) + NADH(2-) + pyruvate <-> (R)-lactate + NAD(+) in the intracellular. (R)-Lactate:NAD+ oxidoreductase (EC 1.1.1.28), encoded by APAR_RS05330 [Apar_1039] or MetaCyc_GH57_1074_MONOMER.
- H(+) + H(+) + pyruvate + Thiamine diphosphate <-> CO(2) + 2-Hydroxyethyl-ThPP in the intracellular. pyruvate:thiamin diphosphate acetaldehydetransferase (decarboxylating) (EC 1.2.4.1, 2.2.1.6, 4.1.1.1), no gene assigned.
- H2O + pyruvate + ATP <-> 2 H(+) + AMP + phosphoenolpyruvate + phosphate in the intracellular. ATP:pyruvate,water phosphotransferase (EC 2.7.9.2), encoded by pyk [Apar_1040] or MetaCyc_GH57_719_MONOMER.
- acetyl phosphate(2-) + phosphate <-> diphosphate(3-) + acetate in the intracellular. diphosphate:acetate phosphotransferase (EC 2.7.2.12), encoded by APAR_RS03320 [Apar_0644].
- acetyl phosphate(2-) + ADP <-> acetate + ATP in the intracellular. ATP:acetate phosphotransferase (EC 2.7.2.1, 2.7.2.15), encoded by APAR_RS03320 [Apar_0644] or MetaCyc_GH57_666_MONOMER.
- CoA + acetate + ATP <-> acetyl-CoA(4-) + ADP + phosphate in the intracellular. Acetate:CoA ligase (ADP-forming) (EC 6.2.1.13), no gene assigned.
- CoA + pyruvate <-> acetyl-CoA(4-) + formate in the intracellular. Acetyl-CoA:formate C-acetyltransferase (EC 1.97.1.4, 2.3.1.54), encoded by pflB [Apar_0656] or MetaCyc_GH57_678_MONOMER.
- methylglyoxal + glutathione <-> (R)-S-lactoylglutathionate(1-) in the intracellular. (R)-S-Lactoylglutathione methylglyoxal-lyase (isomerizing) (EC 4.4.1.5), encoded by APAR_RS03915 [Apar_0760] or APAR_RS06180 [Apar_1204].

Genes: APAR_RS00300, MetaCyc_GH57_58_MONOMER, pyk, MetaCyc_GH57_1075_MONOMER, adhE, MetaCyc_GH57_651_MONOMER, pta, MetaCyc_GH57_668_MONOMER, APAR_RS03320, MetaCyc_GH57_666_MONOMER, APAR_RS05005, ppdK, MetaCyc_GH57_719_MONOMER, APAR_RS03915, APAR_RS06180, APAR_RS05330, MetaCyc_GH57_1074_MONOMER, APAR_RS06115, MetaCyc_GH57_1231_MONOMER, pflB, MetaCyc_GH57_678_MONOMER, nifJ, MetaCyc_GH57_1375_MONOMER